One subsystem of Lactobacillus plantarum strain CNW10 (Tjmoutinho/Lactobacillus), a genome-scale metabolic model of Lactiplantibacillus plantarum: 18 reactions and 5 genes.
The model file names no subsystems; reactions are grouped by the subsystem or pathway that their identifiers have in BiGG, VMH, KEGG or MetaCyc, so a group may be only a fragment of its pathway.

1. Dodecanoyl-[acyl-carrier protein]:malonyl-CoA C-acyltransferase(decarboxylating, oxoacyl- and enoyl-reducing), EC 1.3.1.9, 2.3.1.86
   NADH + 2 H+ + (2E)-Dodecenoyl-[acp] -> NAD + Dodecanoyl-ACP  (cytosol)
   Genes: 1590_._202_._peg_._2847

2. dodecanoyl-[acyl-carrier-protein]:malonyl-[acyl-carrier-protein] C-acyltransferase (decarboxylating), EC 2.3.1.179, 2.3.1.180, 2.3.1.41
   Dodecanoyl-ACP + Malonyl-acyl-carrierprotein- -> CO2 + 3-oxotetradecanoyl-acp + ACP  (cytosol)
   Genes: (1590_._202_._peg_._2857 or 1590_._202_._peg_._541) and 1590_._202_._peg_._2853

3. [Acyl-carrier-protein] acetyltransferase
   CoA + H+ + hexadecanoyl-acp <-> Palmitoyl-CoA + ACP  (cytosol)
   Genes: 1590_._202_._peg_._2855

4. Malonyl-CoA:[acyl-carrier-protein] S-malonyltransferase, EC 2.3.1.39, 2.3.1.85, 2.3.1.86
   H+ + Malonyl-CoA + ACP <-> CoA + Malonyl-acyl-carrierprotein-  (cytosol)
   Genes: 1590_._202_._peg_._2855

5. butyryl-[acyl-carrier protein]:malonyl-[acyl-carrier-protein] C-acyltransferase (decarboxylating), EC 2.3.1.179, 2.3.1.180, 2.3.1.41
   Butyryl-ACP + Malonyl-acyl-carrierprotein- -> CO2 + 3-Oxohexanoyl-[acp] + ACP  (cytosol)
   Genes: (1590_._202_._peg_._2857 or 1590_._202_._peg_._541) and 1590_._202_._peg_._2853

6. acetyl-CoA:[acyl-carrier-protein] S-acetyltransferase, EC 2.3.1.179, 2.3.1.180, 2.3.1.38
   Acetyl-CoA + ACP <-> CoA + Acetyl-ACP  (cytosol)
   Genes: (1590_._202_._peg_._2857 or 1590_._202_._peg_._541) and 1590_._202_._peg_._2853

7. Acyl-[acyl-carrier-protein]:malonyl-[acyl-carrier-protein] C-acyltransferase (decarboxylating), EC 2.3.1.179, 2.3.1.180, 2.3.1.41
   Malonyl-acyl-carrierprotein- + Acetyl-ACP -> CO2 + Acetoacetyl-ACP + ACP  (cytosol)
   Genes: (1590_._202_._peg_._2857 or 1590_._202_._peg_._541) and 1590_._202_._peg_._2853

8. hexanoyl-[acyl-carrier protein]:malonyl-[acyl-carrier-protein] C-acyltransferase (decarboxylating), EC 2.3.1.179, 2.3.1.180, 2.3.1.41
   H+ + Hexanoyl-ACP + Malonyl-acyl-carrierprotein- -> CO2 + 3-oxooctanoyl-acp + ACP  (cytosol)
   Genes: (1590_._202_._peg_._2857 or 1590_._202_._peg_._541) and 1590_._202_._peg_._2853

9. Decanoyl-[acyl-carrier protein]:malonyl-[acyl-carrier-protein] C-acyltransferase (decarboxylating), EC 2.3.1.179, 2.3.1.180, 2.3.1.41
   Decanoyl-ACP + Malonyl-acyl-carrierprotein- -> CO2 + 3-oxododecanoyl-acp + ACP  (cytosol)
   Genes: (1590_._202_._peg_._2857 or 1590_._202_._peg_._541) and 1590_._202_._peg_._2853

10. Tetradecanoyl-[acyl-carrier protein]:malonyl-[acyl-carrier-protein] C-acyltransferase (decarboxylating), EC 2.3.1.179, 2.3.1.180, 2.3.1.41
   Myristoyl-ACP + Malonyl-acyl-carrierprotein- -> CO2 + 3-oxohexadecanoyl-acp + ACP  (cytosol)
   Genes: (1590_._202_._peg_._2857 or 1590_._202_._peg_._541) and 1590_._202_._peg_._2853

11. Octanoyl-[acyl-carrier protein]:malonyl-[acyl-carrier-protein] C-acyltransferase (decarboxylating), EC 2.3.1.179, 2.3.1.180, 2.3.1.41
   Octanoyl-ACP + Malonyl-acyl-carrierprotein- -> CO2 + 3-oxodecanoyl-acp + ACP  (cytosol)
   Genes: (1590_._202_._peg_._2857 or 1590_._202_._peg_._541) and 1590_._202_._peg_._2853

12. Decanoyl-[acyl-carrier protein]:malonyl-CoA C-acyltransferase(decarboxylating, oxoacyl- and enoyl-reducing), EC 1.3.1.9, 2.3.1.86
   NADH + 2 H+ + (2E)-Decenoyl-[acp] -> NAD + Decanoyl-ACP  (cytosol)
   Genes: 1590_._202_._peg_._2847

13. Butyryl-[acyl-carrier protein]:malonyl-CoA C-acyltransferase(decarboxylating, oxoacyl- and enoyl-reducing), EC 1.3.1.9, 2.3.1.86
   NADH + 2 H+ + But-2-enoyl-[acyl-carrier protein] -> NAD + Butyryl-ACP  (cytosol)
   Genes: 1590_._202_._peg_._2847

14. rxn07579, EC 1.3.1.-, 1.3.1.9
   NADH + H+ + (2E)-Octadecenoyl-[acp] <-> NAD + Stearoyl-[acyl-carrier protein]  (cytosol)
   Genes: 1590_._202_._peg_._2847

15. Octanoyl-[acyl-carrier protein]:malonyl-CoA C-acyltransferase(decarboxylating, oxoacyl- and enoyl-reducing), EC 1.3.1.9, 2.3.1.86
   NADH + H+ + (2E)-Octenoyl-[acp] -> NAD + Octanoyl-ACP  (cytosol)
   Genes: 1590_._202_._peg_._2847

16. Hexadecanoyl-[acyl-carrier protein]:malonyl-CoA C-acyltransferase(decarboxylating, oxoacyl- and enoyl-reducing), EC 1.3.1.9, 2.3.1.86
   NADH + H+ + (2E)-Hexadecenoyl-[acp] -> NAD + hexadecanoyl-acp  (cytosol)
   Genes: 1590_._202_._peg_._2847

17. Tetradecanoyl-[acyl-carrier protein]:malonyl-CoA C-acyltransferase(decarboxylating, oxoacyl- and enoyl-reducing), EC 1.3.1.9, 2.3.1.86
   NADH + 2 H+ + (2E)-Tetradecenoyl-[acp] -> NAD + Myristoyl-ACP  (cytosol)
   Genes: 1590_._202_._peg_._2847

18. Hexanoyl-[acyl-carrier protein]:malonyl-CoA C-acyltransferase(decarboxylating, oxoacyl- and enoyl-reducing), EC 1.3.1.9, 2.3.1.86
   NADH + H+ + (2E)-Hexenoyl-[acp] -> NAD + Hexanoyl-ACP  (cytosol)
   Genes: 1590_._202_._peg_._2847

Subsystem: Fatty acid biosynthesis